C5-branched dibasic acid metabolism in Saccharomyces cerevisiae S288C
Subsystem of The Consensus Genome-Scale Metabolic Model of Yeast (hongzhonglu/digital_cell_course), a genome-scale metabolic model of Saccharomyces cerevisiae S288C. It holds 3 reactions and 1 gene.

1. spontaneous cis-aconitate(3-) to trans-aconitate (r_1008)
   cis-aconitate ⇌ trans-aconitate  (mitochondrion)
   Evidence: PMID 11329290

2. spontaneous cis-aconitate(3-) to trans-aconitate (r_1009)
   cis-aconitate ⇌ trans-aconitate  (cytoplasm)
   Evidence: PMID 11329290

3. 4-hydroxy-4-methyl-2-oxoglutarate pyruvate-lyase (pyruvate-forming) (r_4184), EC 4.1.3.17, 4.1.1.3
   4-hydroxy-4-methyl-2-oxoglutarate ⇌ 2 pyruvate  (cytoplasm)
   Genes: YER010C
   Note: added after new annotation (PR #142)